One subsystem of 2021361.5 (emmamglass/bacterialvaginosis_interactions), a genome-scale metabolic model of Bifidobacteriaceae bacterium NR017: 4 reactions and 13 genes.
The model file names no subsystems; reactions are grouped by the subsystem or pathway that their identifiers have in BiGG, VMH, KEGG or MetaCyc, so a group may be only a fragment of its pathway.
Identifiers like rpd:RPD_1153 are KEGG genes, often of other species, which seem to stand in for this genome's matching genes.

1. ATP:selenate adenylyltransferase, EC 2.7.7.4
   Selenate + ATP ⇌ PPi + Adenylylselenate  (cytosol)
   Genes: rpd:RPD_1153 or rpe:RPE_1761 or azt:TSH58p_03810 or gak:X907_0578 or pmob:HG718_01310 or abs:AZOBR_140268

2. 5-methyltetrahydropteroyltri-L-glutamate:L-selenohomocysteine Se-methyltransferase, EC 2.1.1.13, 2.1.1.14
   5-Methyltetrahydropteroyltri-L-glutamate + Selenohomocysteine ⇌ Tetrahydropteroyltri-L-glutamate + Selenomethionine  (cytosol)
   Genes: daa:AKL17_2636 or gva:HMPREF0424_0934

3. Hydrogen selenide:NADP+ oxidoreductase, EC 1.8.1.-, 1.8.1.9
   Selenite + 3 NADPH + 4 H+ ⇌ Selenide + 3 H2O + 3 NADP  (cytosol)
   Genes: gva:HMPREF0424_0054 or sfu:Sfum_3874 or cnc:CNE_2c10520 or ffa:FFWV33_10370 or tpr:Tpau_2496

4. methaneselenol:NADP+ oxidoreductase, EC 1.8.1.9
   Methylselenic acid + 2 NADPH + 3 H+ ⇌ Methaneselenol + 2 H2O + 2 NADP  (cytosol)
   Genes: gva:HMPREF0424_0054 or sfu:Sfum_3874 or cnc:CNE_2c10520 or ffa:FFWV33_10370 or tpr:Tpau_2496

Genes: rpd:RPD_1153, rpe:RPE_1761, azt:TSH58p_03810, gak:X907_0578, pmob:HG718_01310, abs:AZOBR_140268, daa:AKL17_2636, gva:HMPREF0424_0934, gva:HMPREF0424_0054, sfu:Sfum_3874, cnc:CNE_2c10520, ffa:FFWV33_10370, tpr:Tpau_2496

Subsystem: Selenocompound metabolism